Cardiolipin Biosynthesis CL(10:0/15:1(11Z)/15:1(11Z)/28:1(11Z)) (PW004914)

Organism: Saccharomyces cerevisiae S288C
Source: YMDB

Proteins:
Probable 1-acyl-sn-glycerol-3-phosphate acyltransferase (SLC1, YDL052C, P33333); Glycerol-3-phosphate O-acyltransferase 1 (GPT1, YBL011W, P32784); Glycerol-3-phosphate O-acyltransferase 2 (GPT2, YKR067W, P36148); Lysophospholipid acyltransferase (ALE1, YOR175C, Q08548); CDP-diacylglycerol--glycerol-3-phosphate 3-phosphatidyltransferase (PGS1, YCL004W, P25578); Phosphatidate cytidylyltransferase (CDS1, YBR029C, P38221); Cardiolipin synthase (CRD1, YDL142C, Q07560); Lipase 5 (TGL5, YOR081C, Q12043); Lipase 4 (TGL4, YKR089C, P36165); Phosphatidylglycerophosphatase GEP4, mitochondrial (GEP4, YHR100C, P38812); Taz1p (N1NWI7); Cld1p (N1P9W4); Mitochondrial distribution and morphology protein 35 (MDM35, YKL053C-A, O60200); Mitochondrial distribution and morphology protein 10 (MDM10, YAL010C, P18409); Maintenance of mitochondrial morphology protein 1 (MMM1, YLL006W, P41800); Mitochondrial distribution and morphology protein 34 (MDM34, YGL219C, P53083); Phosphatidate cytidylyltransferase, mitochondrial (TAM41, YGR046W, P53230); Protein UPS1, mitochondrial (UPS1, YLR193C, Q05776); Lysophosphatidic acid:oleoyl-CoA acyltransferase 1 (LOA1, YPR139C, Q06508); Mitochondrial distribution and morphology protein 12 (MDM12, YOL009C, Q92328)

Metabolites:
Coenzyme A; Glycerol 3-phosphate; Pyrophosphate; LPA(16:0/0:0); Cytidine triphosphate; Palmityl-CoA; Dihydroxyacetone phosphate; Cytidine monophosphate; NADPH; NADP; hexadec-2-enoyl-CoA; palmitoyl-CoA; hydron; water; phosphate; PA(16:0/16:1(9Z)); CL(10:0/15:1(11Z)/15:1(11Z)/28:1(11Z)); 1-MLCL(0:0/16:0/16:0/16:0); 2-MLCL(16:0/16:0/16:0/0:0); CDP-DG(10:0/15:1(11Z)); CDP-DG(15:1(11Z)/28:1(11Z)); PA(10:0/15:1(11Z)); PGP(16:0/16:0); PG(16:0/16:0); Glycerone phosphate

Reactions of these enzymes among the pathway's metabolites:
1. PA(10:0/15:1(11Z)) + Hydrogen Ion + Cytidine triphosphate => Pyrophosphate + CDP-DG(10:0/15:1(11Z)); enzyme: Phosphatidate cytidylyltransferase (CDS1), Phosphatidate cytidylyltransferase, mitochondrial (TAM41)
2. CDP-DG(10:0/15:1(11Z)) + Glycerol 3-phosphate => PGP(16:0/16:0) + Hydrogen Ion + Cytidine monophosphate; enzyme: CDP-diacylglycerol--glycerol-3-phosphate 3-phosphatidyltransferase (PGS1)
3. PGP(16:0/16:0) + water => phosphate + PG(16:0/16:0); enzyme: Phosphatidylglycerophosphatase GEP4, mitochondrial (GEP4)
4. PG(16:0/16:0) + CDP-DG(15:1(11Z)/28:1(11Z)) => Cytidine monophosphate + Hydrogen Ion + CL(10:0/15:1(11Z)/15:1(11Z)/28:1(11Z)); enzyme: Cardiolipin synthase (CRD1)
5. CL(10:0/15:1(11Z)/15:1(11Z)/28:1(11Z)) => 1-MLCL(0:0/16:0/16:0/16:0); enzyme: Cld1p (N1P9W4)
6. 2-MLCL(16:0/16:0/16:0/0:0) => CL(10:0/15:1(11Z)/15:1(11Z)/28:1(11Z)); enzyme: Taz1p (N1NWI7)